Pathway: Biosynthesis of secondary metabolites - Sphingopyxis sp. BSN-002 (part 1 of 3)
KEGG pathway spbs01110
Organism: Sphingopyxis sp. BSN-002 (Prokaryotes > Bacteria > Alphaproteobacteria > Sphingopyxis)
Genes are placed on KEGG's reference pathway by orthology. The organism may not use every step.
Class: Pathway map

[Valine/isoleucine biosynthesis, pyruvate => valine / 2-oxobutanoate => isoleucine (module M00019, complete in this genome)]
1. Pyruvate <=> (S)-2-Acetolactate. (S)-2-Acetolactate + CO2 <=> 2 Pyruvate (R00226, EC 2.2.1.6). Catalysed by acetolactate synthase I/II/III large subunit: L7H23_04580, L7H23_05245; acetolactate synthase I/III small subunit: ilvN (L7H23_04590).
2. (S)-2-Acetolactate <=> 3-Hydroxy-3-methyl-2-oxobutanoic acid (R05071, EC 1.1.1.86). Catalysed by ketol-acid reductoisomerase: ilvC (L7H23_04600).
3. 3-Hydroxy-3-methyl-2-oxobutanoic acid <=> (R)-2,3-Dihydroxy-3-methylbutanoate. (R)-2,3-Dihydroxy-3-methylbutanoate + NADP+ <=> 3-Hydroxy-3-methyl-2-oxobutanoic acid + NADPH + H+ (R04440, EC 1.1.1.86). Catalysed by ketol-acid reductoisomerase: ilvC.
  Alternative to steps 2-3: (S)-2-Acetolactate => (R)-2,3-Dihydroxy-3-methylbutanoate. (R)-2,3-Dihydroxy-3-methylbutanoate + NADP+ <=> (S)-2-Acetolactate + NADPH + H+ (R04439, EC 1.1.1.86). Catalysed by ketol-acid reductoisomerase: ilvC.
4. (R)-2,3-Dihydroxy-3-methylbutanoate <=> 3-Methyl-2-oxobutanoic acid. (R)-2,3-Dihydroxy-3-methylbutanoate <=> 3-Methyl-2-oxobutanoic acid + H2O (R04441, EC 4.2.1.9). Catalysed by dihydroxy-acid dehydratase: ilvD (L7H23_02635).
5. 3-Methyl-2-oxobutanoic acid <=> L-Valine. L-Valine + 2-Oxoglutarate <=> 3-Methyl-2-oxobutanoic acid + L-Glutamate (R01214, EC 2.6.1.42). Catalysed by branched-chain amino acid aminotransferase: L7H23_02295, L7H23_06980.
6. New starting compound: 2-Oxobutanoate <=> (S)-2-Aceto-2-hydroxybutanoate. Pyruvate + 2-Oxobutanoate <=> (S)-2-Aceto-2-hydroxybutanoate + CO2 (R08648, EC 2.2.1.6). Catalysed by acetolactate synthase I/II/III large subunit: L7H23_04580, L7H23_05245; acetolactate synthase I/III small subunit: ilvN.
7. (S)-2-Aceto-2-hydroxybutanoate <=> (R)-3-Hydroxy-3-methyl-2-oxopentanoate (R05069, EC 1.1.1.86). Catalysed by ketol-acid reductoisomerase: ilvC.
8. (R)-3-Hydroxy-3-methyl-2-oxopentanoate <=> (R)-2,3-Dihydroxy-3-methylpentanoate. (R)-2,3-Dihydroxy-3-methylpentanoate + NADP+ <=> (R)-3-Hydroxy-3-methyl-2-oxopentanoate + NADPH + H+ (R05068, EC 1.1.1.86). Catalysed by ketol-acid reductoisomerase: ilvC.
9. (R)-2,3-Dihydroxy-3-methylpentanoate <=> (S)-3-Methyl-2-oxopentanoic acid. (R)-2,3-Dihydroxy-3-methylpentanoate <=> (S)-3-Methyl-2-oxopentanoic acid + H2O (R05070, EC 4.2.1.9). Catalysed by dihydroxy-acid dehydratase: ilvD.
10. (S)-3-Methyl-2-oxopentanoic acid <=> L-Isoleucine. L-Isoleucine + 2-Oxoglutarate <=> (S)-3-Methyl-2-oxopentanoic acid + L-Glutamate (R02199, EC 2.6.1.42). Catalysed by branched-chain amino acid aminotransferase: L7H23_02295, L7H23_06980.

[Histidine biosynthesis, PRPP => histidine (module M00026, complete in this genome)]
1. 5-Phospho-alpha-D-ribose 1-diphosphate <=> 1-(5-Phospho-D-ribosyl)-ATP. 1-(5-Phospho-D-ribosyl)-ATP + Diphosphate <=> ATP + 5-Phospho-alpha-D-ribose 1-diphosphate (R01071, EC 2.4.2.17). Catalysed by ATP phosphoribosyltransferase: hisG (L7H23_17675); ATP phosphoribosyltransferase regulatory subunit: L7H23_16030.
2. 1-(5-Phospho-D-ribosyl)-ATP <=> Phosphoribosyl-AMP. 1-(5-Phospho-D-ribosyl)-ATP + H2O <=> Phosphoribosyl-AMP + Diphosphate (R04035, EC 3.6.1.31). Catalysed by phosphoribosyl-ATP pyrophosphohydrolase: L7H23_11990.
3. Phosphoribosyl-AMP <=> 5-(5-Phospho-D-ribosylaminoformimino)-1-(5-phosphoribosyl)-imidazole-4-carboxamide. Phosphoribosyl-AMP + H2O <=> 5-(5-Phospho-D-ribosylaminoformimino)-1-(5-phosphoribosyl)-imidazole-4-carboxamide (R04037, EC 3.5.4.19). Catalysed by phosphoribosyl-AMP cyclohydrolase: hisI (L7H23_02150).
4. 5-(5-Phospho-D-ribosylaminoformimino)-1-(5-phosphoribosyl)-imidazole-4-carboxamide <=> N-(5'-Phospho-D-1'-ribulosylformimino)-5-amino-1-(5''-phospho-D-ribosyl)-4-imidazolecarboxamide (R04640, EC 5.3.1.16). Catalysed by phosphoribosylformimino-5-aminoimidazole carboxamide ribotide isomerase: hisA (L7H23_08185).
5. N-(5'-Phospho-D-1'-ribulosylformimino)-5-amino-1-(5''-phospho-D-ribosyl)-4-imidazolecarboxamide <=> D-erythro-1-(Imidazol-4-yl)glycerol 3-phosphate. N-(5'-Phospho-D-1'-ribulosylformimino)-5-amino-1-(5''-phospho-D-ribosyl)-4-imidazolecarboxamide + L-Glutamine <=> D-erythro-1-(Imidazol-4-yl)glycerol 3-phosphate + 1-(5'-Phosphoribosyl)-5-amino-4-imidazolecarboxamide + L-Glutamate (R04558, EC 4.3.2.10). Catalysed by imidazole glycerol-phosphate synthase subunit HisF: hisF (L7H23_08180); imidazole glycerol-phosphate synthase subunit HisH: hisH (L7H23_08190).
6. D-erythro-1-(Imidazol-4-yl)glycerol 3-phosphate <=> 3-(Imidazol-4-yl)-2-oxopropyl phosphate. D-erythro-1-(Imidazol-4-yl)glycerol 3-phosphate <=> 3-(Imidazol-4-yl)-2-oxopropyl phosphate + H2O (R03457, EC 4.2.1.19). Catalysed by imidazoleglycerol-phosphate dehydratase: hisB (L7H23_08195).
7. 3-(Imidazol-4-yl)-2-oxopropyl phosphate <=> L-Histidinol phosphate. L-Histidinol phosphate + 2-Oxoglutarate <=> 3-(Imidazol-4-yl)-2-oxopropyl phosphate + L-Glutamate (R03243, EC 2.6.1.9). Catalysed by histidinol-phosphate aminotransferase: hisC (L7H23_10850).
8. L-Histidinol phosphate <=> L-Histidinol. L-Histidinol phosphate + H2O <=> L-Histidinol + Orthophosphate (R03013, EC 3.1.3.15). Catalysed by histidinol-phosphatase: hisN (L7H23_10320).
9. L-Histidinol <=> L-Histidinal. L-Histidinol + NAD+ <=> L-Histidinal + NADH + H+ (R03012, EC 1.1.1.23). Catalysed by histidinol dehydrogenase: hisD (L7H23_17680).
10. L-Histidinal <=> L-Histidine. L-Histidinal + H2O + NAD+ <=> L-Histidine + NADH + H+ (R01163, EC 1.1.1.23). Catalysed by histidinol dehydrogenase: hisD.

[Shikimate pathway, phosphoenolpyruvate + erythrose-4P => chorismate (module M00022, complete in this genome)]
1. Phosphoenolpyruvate + D-Erythrose 4-phosphate <=> 2-Dehydro-3-deoxy-D-arabino-heptonate 7-phosphate. Phosphoenolpyruvate + D-Erythrose 4-phosphate + H2O <=> 2-Dehydro-3-deoxy-D-arabino-heptonate 7-phosphate + Orthophosphate (R01826, EC 2.5.1.54). Catalysed by 3-deoxy-7-phosphoheptulonate synthase: L7H23_07360.
2. 2-Dehydro-3-deoxy-D-arabino-heptonate 7-phosphate <=> 3-Dehydroquinate. 2-Dehydro-3-deoxy-D-arabino-heptonate 7-phosphate <=> 3-Dehydroquinate + Orthophosphate (R03083, EC 4.2.3.4). Catalysed by 3-dehydroquinate synthase: aroB (L7H23_15300).
3. 3-Dehydroquinate <=> 3-Dehydroshikimate. 3-Dehydroquinate <=> 3-Dehydroshikimate + H2O (R03084, EC 4.2.1.10). Catalysed by 3-dehydroquinate dehydratase II: L7H23_16845.
4. 3-Dehydroshikimate <=> Shikimate. Shikimate + NADP+ <=> 3-Dehydroshikimate + NADPH + H+ (R02413, EC 1.1.1.25). Catalysed by shikimate dehydrogenase: aroE (L7H23_10630).
5. Shikimate <=> Shikimate 3-phosphate. ATP + Shikimate <=> ADP + Shikimate 3-phosphate (R02412, EC 2.7.1.71). Catalysed by shikimate kinase: L7H23_15305.
6. Shikimate 3-phosphate <=> 5-O-(1-Carboxyvinyl)-3-phosphoshikimate. Phosphoenolpyruvate + Shikimate 3-phosphate <=> Orthophosphate + 5-O-(1-Carboxyvinyl)-3-phosphoshikimate (R03460, EC 2.5.1.19). Catalysed by 3-phosphoshikimate 1-carboxyvinyltransferase: aroA (L7H23_04135).
7. 5-O-(1-Carboxyvinyl)-3-phosphoshikimate <=> Chorismate. 5-O-(1-Carboxyvinyl)-3-phosphoshikimate <=> Chorismate + Orthophosphate (R01714, EC 4.2.3.5). Catalysed by chorismate synthase: aroC (L7H23_17290).

[Tryptophan biosynthesis, chorismate => tryptophan (module M00023, complete in this genome)]
1. Chorismate <=> Anthranilate. Chorismate + Ammonia <=> Anthranilate + Pyruvate + H2O (R00985, EC 4.1.3.27). Catalysed by anthranilate synthase component I: trpE (L7H23_02745); anthranilate synthase component II: L7H23_02760. Alternatively: Chorismate + L-Glutamine <=> Anthranilate + Pyruvate + L-Glutamate (R00986, EC 4.1.3.27). Catalysed by anthranilate synthase component I: trpE; anthranilate synthase component II: L7H23_02760.
2. Anthranilate <=> N-(5-Phospho-D-ribosyl)anthranilate. N-(5-Phospho-D-ribosyl)anthranilate + Diphosphate <=> Anthranilate + 5-Phospho-alpha-D-ribose 1-diphosphate (R01073, EC 2.4.2.18). Catalysed by anthranilate phosphoribosyltransferase: trpD (L7H23_02765).
3. N-(5-Phospho-D-ribosyl)anthranilate <=> 1-(2-Carboxyphenylamino)-1-deoxy-D-ribulose 5-phosphate (R03509, EC 5.3.1.24). Catalysed by phosphoribosylanthranilate isomerase: L7H23_01875.
4. 1-(2-Carboxyphenylamino)-1-deoxy-D-ribulose 5-phosphate <=> Indoleglycerol phosphate. 1-(2-Carboxyphenylamino)-1-deoxy-D-ribulose 5-phosphate <=> Indoleglycerol phosphate + CO2 + H2O (R03508, EC 4.1.1.48). Catalysed by indole-3-glycerol phosphate synthase: trpC (L7H23_02770).
5. Indoleglycerol phosphate <=> L-Tryptophan. L-Serine + Indoleglycerol phosphate <=> L-Tryptophan + D-Glyceraldehyde 3-phosphate + H2O (R02722, EC 4.2.1.20). Catalysed by tryptophan synthase alpha chain: trpA (L7H23_01885); tryptophan synthase beta chain: trpB (L7H23_01880), trpB (L7H23_10995).

[Glyoxylate cycle (module M00012, complete in this genome)]
1. Acetyl-CoA + Oxaloacetate <=> Citrate. Citrate + CoA <=> Acetyl-CoA + H2O + Oxaloacetate (R00351, EC 2.3.3.1). Catalysed by citrate synthase: L7H23_02800.
2. Citrate <=> cis-Aconitate. Citrate <=> cis-Aconitate + H2O (R01325, EC 4.2.1.3). Catalysed by aconitate hydratase A / 2-methylisocitrate dehydratase: acnA (L7H23_07990).
3. cis-Aconitate <=> Isocitrate. Isocitrate <=> cis-Aconitate + H2O (R01900, EC 4.2.1.3). Catalysed by aconitate hydratase A / 2-methylisocitrate dehydratase: acnA.
4. Isocitrate <=> Glyoxylate. Isocitrate <=> Succinate + Glyoxylate (R00479, EC 4.1.3.1). Catalysed by isocitrate/methylisocitrate lyase: L7H23_00205.
5. Acetyl-CoA + Glyoxylate <=> (S)-Malate. (S)-Malate + CoA <=> Acetyl-CoA + H2O + Glyoxylate (R00472, EC 2.3.3.9). Catalysed by malate synthase: L7H23_06220.
6. (S)-Malate <=> Oxaloacetate. (S)-Malate + NAD+ <=> Oxaloacetate + NADH + H+ (R00342, EC 1.1.1.37). Catalysed by malate dehydrogenase: mdh (L7H23_07480).

[Threonine biosynthesis, aspartate => homoserine => threonine (module M00018, complete in this genome)]
1. L-Aspartate <=> 4-Phospho-L-aspartate. ATP + L-Aspartate <=> ADP + 4-Phospho-L-aspartate (R00480, EC 2.7.2.4). Catalysed by aspartate kinase: L7H23_06625.
2. 4-Phospho-L-aspartate <=> L-Aspartate 4-semialdehyde. L-Aspartate 4-semialdehyde + Orthophosphate + NADP+ <=> 4-Phospho-L-aspartate + NADPH + H+ (R02291, EC 1.2.1.11). Catalysed by aspartate-semialdehyde dehydrogenase: L7H23_13255.
3. L-Aspartate 4-semialdehyde <=> L-Homoserine. L-Homoserine + NAD+ <=> L-Aspartate 4-semialdehyde + NADH + H+ (R01773, EC 1.1.1.3). Catalysed by homoserine dehydrogenase: L7H23_09685. Alternatively: L-Homoserine + NADP+ <=> L-Aspartate 4-semialdehyde + NADPH + H+ (R01775, EC 1.1.1.3). Catalysed by homoserine dehydrogenase: L7H23_09685.
4. L-Homoserine <=> O-Phospho-L-homoserine. ATP + L-Homoserine <=> ADP + O-Phospho-L-homoserine (R01771, EC 2.7.1.39). Catalysed by homoserine kinase type II: thrB (L7H23_02990).
5. O-Phospho-L-homoserine <=> L-Threonine. O-Phospho-L-homoserine + H2O <=> L-Threonine + Orthophosphate (R01466, EC 4.2.3.1). Catalysed by threonine synthase: L7H23_08125, thrC (L7H23_17140).

[Lycopene biosynthesis, geranylgeranyl-PP => lycopene (module M00097, complete in this genome)]
1. Geranylgeranyl diphosphate <=> Prephytoene diphosphate. 2 Geranylgeranyl diphosphate <=> Diphosphate + Prephytoene diphosphate (R02065, EC 2.5.1.32). Catalysed by 15-cis-phytoene synthase: L7H23_08085.
2. Prephytoene diphosphate <=> 15-cis-Phytoene. Prephytoene diphosphate <=> Diphosphate + 15-cis-Phytoene (R04218, EC 2.5.1.32). Catalysed by 15-cis-phytoene synthase: L7H23_08085.
3. 15-cis-Phytoene <=> 15,9'-dicis-Phytofluene. Reaction R09653. No gene is listed for this step.
4. 15,9'-dicis-Phytofluene <=> 9,15,9'-tricis-zeta-Carotene. Reaction R09654. No gene is listed for this step.
5. 9,15,9'-tricis-zeta-Carotene <=> 9,9'-dicis-zeta-Carotene. Reaction R09655. No gene is listed for this step.
6. 9,9'-dicis-zeta-Carotene <=> 7,9,9'-tricis-Neurosporene. Reaction R09656. No gene is listed for this step.
7. 7,9,9'-tricis-Neurosporene <=> 7,9,7',9'-tetracis-Lycopene. Reaction R09658. No gene is listed for this step.
8. 7,9,7',9'-tetracis-Lycopene <=> Lycopene. Reaction R07512. No gene is listed for this step.
9. From the product of step 2: 15-cis-Phytoene <=> all-trans-Phytofluene. 15-cis-Phytoene + Acceptor <=> all-trans-Phytofluene + Reduced acceptor (R09692, EC 1.3.99.28, 1.3.99.29, 1.3.99.31). Catalysed by phytoene desaturase: L7H23_08095, L7H23_11055.
10. all-trans-Phytofluene <=> all-trans-zeta-Carotene. all-trans-Phytofluene + Acceptor <=> all-trans-zeta-Carotene + Reduced acceptor (R04787, EC 1.3.99.28, 1.3.99.29, 1.3.99.31). Catalysed by phytoene desaturase: L7H23_08095, L7H23_11055.
11. all-trans-zeta-Carotene <=> all-trans-Neurosporene. all-trans-zeta-Carotene + Reduced acceptor + Oxygen <=> all-trans-Neurosporene + 2 H2O + Acceptor (R04798, EC 1.3.99.26, 1.3.99.28, 1.3.99.31). Catalysed by phytoene desaturase: L7H23_08095, L7H23_11055.
12. all-trans-Neurosporene <=> Lycopene. all-trans-Neurosporene + Reduced acceptor + Oxygen <=> Lycopene + Acceptor + 2 H2O (R04800, EC 1.3.99.26, 1.3.99.31). Catalysed by phytoene desaturase: L7H23_08095, L7H23_11055.

[Leucine biosynthesis, 2-oxoisovalerate => 2-oxoisocaproate (module M00432, complete in this genome)]
1. 3-Methyl-2-oxobutanoic acid + Acetyl-CoA <=> alpha-Isopropylmalate. alpha-Isopropylmalate + CoA <=> Acetyl-CoA + 3-Methyl-2-oxobutanoic acid + H2O (R01213, EC 2.3.3.13). Catalysed by 2-isopropylmalate synthase: leuA (L7H23_04655).
2. alpha-Isopropylmalate <=> (2R,3S)-3-Isopropylmalate. alpha-Isopropylmalate <=> 2-Isopropylmaleate + H2O (R03968, EC 4.2.1.33). Catalysed by 3-isopropylmalate/(R)-2-methylmalate dehydratase large subunit: leuC (L7H23_05670), leuC (L7H23_14075); 3-isopropylmalate/(R)-2-methylmalate dehydratase small subunit: leuD (L7H23_05665), leuD (L7H23_14070). Then: (2R,3S)-3-Isopropylmalate <=> 2-Isopropylmaleate + H2O (R04001, EC 4.2.1.33). Catalysed by 3-isopropylmalate/(R)-2-methylmalate dehydratase large subunit: leuC; 3-isopropylmalate/(R)-2-methylmalate dehydratase small subunit: leuD.
3. (2R,3S)-3-Isopropylmalate => 4-Methyl-2-oxopentanoate. (2R,3S)-3-Isopropylmalate + NAD+ <=> (2S)-2-Isopropyl-3-oxosuccinate + NADH + H+ (R04426, EC 1.1.1.85). Catalysed by 3-isopropylmalate dehydrogenase: leuB (L7H23_01780). Then: 4-Methyl-2-oxopentanoate + CO2 <=> (2S)-2-Isopropyl-3-oxosuccinate (R01652). Non-enzymatic.

[Cysteine biosynthesis, serine => cysteine (module M00021, complete in this genome)]
1. L-Serine <=> O-Acetyl-L-serine. L-Serine + Acetyl-CoA <=> O-Acetyl-L-serine + CoA (R00586, EC 2.3.1.30). Catalysed by serine O-acetyltransferase: cysE (L7H23_18450).
2. O-Acetyl-L-serine + Hydrogen sulfide <=> L-Cysteine. O-Acetyl-L-serine + Hydrogen sulfide <=> L-Cysteine + Acetate (R00897, EC 2.5.1.47). Catalysed by cysteine synthase: cysK (L7H23_02015), L7H23_05975.

[Zeaxanthin biosynthesis, lycopene => beta-carotene => zeaxanthin (module M01045, complete in this genome)]
1. Lycopene <=> gamma-Carotene. Reaction R05341. No gene is listed for this step.
2. gamma-Carotene <=> beta-Carotene. Reaction R03824. No gene is listed for this step.
3. beta-Carotene <=> beta-Cryptoxanthin. beta-Carotene + 2 Reduced ferredoxin + H+ + Oxygen <=> beta-Cryptoxanthin + 2 Oxidized ferredoxin + H2O (R07558, EC 1.14.15.24). Catalysed by beta-carotene 3-hydroxylase: L7H23_14080.
4. beta-Cryptoxanthin <=> Zeaxanthin. beta-Cryptoxanthin + 2 Reduced ferredoxin + H+ + Oxygen <=> Zeaxanthin + 2 Oxidized ferredoxin + H2O (R07559, EC 1.14.15.24). Catalysed by beta-carotene 3-hydroxylase: L7H23_14080.

[Heme biosynthesis, plants and bacteria, glutamate => heme (module M00121, partly present)]
1. L-Glutamate <=> L-Glutamyl-tRNA(Glu). tRNA(Glu) + L-Glutamate + ATP <=> L-Glutamyl-tRNA(Glu) + Diphosphate + AMP (R05578, EC 6.1.1.17). Catalysed by glutamyl-tRNA synthetase: gltX (L7H23_02795), gltX (L7H23_10280).
2. L-Glutamyl-tRNA(Glu) <=> (S)-4-Amino-5-oxopentanoate. Reaction R04109. No gene is listed for this step.
3. (S)-4-Amino-5-oxopentanoate <=> 5-Aminolevulinate. 5-Aminolevulinate <=> (S)-4-Amino-5-oxopentanoate (R02272, EC 5.4.3.8). Catalysed by glutamate-1-semialdehyde 2,1-aminomutase: L7H23_03080, L7H23_03330.
4. 5-Aminolevulinate <=> Porphobilinogen. 2 5-Aminolevulinate <=> Porphobilinogen + 2 H2O (R00036, EC 4.2.1.24). Catalysed by porphobilinogen synthase: hemB (L7H23_13165).
5. Porphobilinogen <=> Hydroxymethylbilane. 4 Porphobilinogen + H2O <=> Hydroxymethylbilane + 4 Ammonia (R00084, EC 2.5.1.61). Catalysed by hydroxymethylbilane synthase: hemC (L7H23_10805).
6. Hydroxymethylbilane <=> Uroporphyrinogen III. Hydroxymethylbilane <=> Uroporphyrinogen III + H2O (R03165, EC 4.2.1.75). Catalysed by uroporphyrinogen-III synthase: L7H23_10810.
7. Uroporphyrinogen III <=> Coproporphyrinogen III. Uroporphyrinogen III <=> Coproporphyrinogen III + 4 CO2 (R03197, EC 4.1.1.37). Catalysed by uroporphyrinogen decarboxylase: hemE (L7H23_10645).
8. Coproporphyrinogen III <=> Protoporphyrinogen IX. Coproporphyrinogen III + Oxygen <=> Protoporphyrinogen IX + 2 CO2 + 2 H2O (R03220, EC 1.3.3.3). Catalysed by coproporphyrinogen III oxidase: hemF (L7H23_00595). Alternatively: Coproporphyrinogen III + 2 S-Adenosyl-L-methionine <=> Protoporphyrinogen IX + 2 CO2 + 2 L-Methionine + 2 5'-Deoxyadenosine (R06895, EC 1.3.98.3). Catalysed by oxygen-independent coproporphyrinogen III oxidase: hemN (L7H23_05290).
9. Protoporphyrinogen IX => Protoporphyrin. Protoporphyrinogen IX + 3 Acceptor <=> Protoporphyrin + 3 Reduced acceptor (R12605, EC 1.3.99.-). Catalysed by protoporphyrinogen IX oxidase: L7H23_10650.
10. Protoporphyrin <=> Heme. Protoporphyrin + Fe2+ <=> Heme + 2 H+ (R00310, EC 4.98.1.1). Catalysed by protoporphyrin/coproporphyrin ferrochelatase: hemH (L7H23_08575), hemH (L7H23_11030).

[Riboflavin biosynthesis, plants and bacteria, GTP => riboflavin/FMN/FAD (module M00125, partly present)]
1. GTP <=> 2,5-Diamino-6-(5-phospho-D-ribosylamino)pyrimidin-4(3H)-one. GTP + 4 H2O <=> Formate + 2,5-Diamino-6-(5-phospho-D-ribosylamino)pyrimidin-4(3H)-one + 2 Orthophosphate (R00425, EC 3.5.4.25). Catalysed by GTP cyclohydrolase II: ribA (L7H23_09500); 3,4-dihydroxy 2-butanone 4-phosphate synthase / GTP cyclohydrolase II: ribB (L7H23_10110).
2. 2,5-Diamino-6-(5-phospho-D-ribosylamino)pyrimidin-4(3H)-one <=> 5-Amino-6-(5'-phosphoribosylamino)uracil. 2,5-Diamino-6-(5-phospho-D-ribosylamino)pyrimidin-4(3H)-one + H2O <=> 5-Amino-6-(5'-phosphoribosylamino)uracil + Ammonia (R03459, EC 3.5.4.26). Catalysed by diaminohydroxyphosphoribosylaminopyrimidine deaminase / 5-amino-6-(5-phosphoribosylamino)uracil reductase: ribD (L7H23_10170).
3. 5-Amino-6-(5'-phosphoribosylamino)uracil <=> 5-Amino-6-(5'-phospho-D-ribitylamino)uracil. 5-Amino-6-(5'-phospho-D-ribitylamino)uracil + NADP+ <=> 5-Amino-6-(5'-phosphoribosylamino)uracil + NADPH + H+ (R03458, EC 1.1.1.193). Catalysed by diaminohydroxyphosphoribosylaminopyrimidine deaminase / 5-amino-6-(5-phosphoribosylamino)uracil reductase: ribD.
4. 5-Amino-6-(5'-phospho-D-ribitylamino)uracil <=> 5-Amino-6-(1-D-ribitylamino)uracil. Reaction R07280. No gene is listed for this step.
5. New starting compound: D-Ribulose 5-phosphate <=> L-3,4-Dihydroxybutan-2-one 4-phosphate. D-Ribulose 5-phosphate <=> L-3,4-Dihydroxybutan-2-one 4-phosphate + Formate (R07281, EC 4.1.99.12). Catalysed by 3,4-dihydroxy 2-butanone 4-phosphate synthase / GTP cyclohydrolase II: ribB.
6. 5-Amino-6-(1-D-ribitylamino)uracil + L-3,4-Dihydroxybutan-2-one 4-phosphate <=> 6,7-Dimethyl-8-(D-ribityl)lumazine. 5-Amino-6-(1-D-ribitylamino)uracil + L-3,4-Dihydroxybutan-2-one 4-phosphate <=> 6,7-Dimethyl-8-(D-ribityl)lumazine + 2 H2O + Orthophosphate (R04457, EC 2.5.1.78). Catalysed by 6,7-dimethyl-8-ribityllumazine synthase: ribH (L7H23_10115).
7. 6,7-Dimethyl-8-(D-ribityl)lumazine <=> Riboflavin. 2 6,7-Dimethyl-8-(D-ribityl)lumazine <=> Riboflavin + 5-Amino-6-(1-D-ribitylamino)uracil (R00066, EC 2.5.1.9). Catalysed by riboflavin synthase: L7H23_10165.
8. Riboflavin <=> FMN. ATP + Riboflavin <=> ADP + FMN (R00549, EC 2.7.1.26). Catalysed by riboflavin kinase / FMN adenylyltransferase: L7H23_12215.
9. FMN <=> FAD. ATP + FMN <=> Diphosphate + FAD (R00161, EC 2.7.7.2). Catalysed by riboflavin kinase / FMN adenylyltransferase: L7H23_12215.

[C5 isoprenoid biosynthesis, non-mevalonate pathway (module M00096, partly present)]
1. D-Glyceraldehyde 3-phosphate + Pyruvate <=> 1-Deoxy-D-xylulose 5-phosphate. Pyruvate + D-Glyceraldehyde 3-phosphate <=> 1-Deoxy-D-xylulose 5-phosphate + CO2 (R05636, EC 2.2.1.7). Catalysed by 1-deoxy-D-xylulose-5-phosphate synthase: dxs (L7H23_12180).
2. 1-Deoxy-D-xylulose 5-phosphate <=> 2-C-Methyl-D-erythritol 4-phosphate. 2-C-Methyl-D-erythritol 4-phosphate + NADP+ <=> 1-Deoxy-D-xylulose 5-phosphate + NADPH + H+ (R05688, EC 1.1.1.267). Catalysed by 1-deoxy-D-xylulose-5-phosphate reductoisomerase: L7H23_06310.
3. 2-C-Methyl-D-erythritol 4-phosphate <=> 4-(Cytidine 5'-diphospho)-2-C-methyl-D-erythritol. 2-C-Methyl-D-erythritol 4-phosphate + CTP <=> 4-(Cytidine 5'-diphospho)-2-C-methyl-D-erythritol + Diphosphate (R05633, EC 2.7.7.60). Catalysed by 2-C-methyl-D-erythritol 4-phosphate cytidylyltransferase / 2-C-methyl-D-erythritol 2,4-cyclodiphosphate synthase: ispF (L7H23_01425).
4. 4-(Cytidine 5'-diphospho)-2-C-methyl-D-erythritol <=> 2-Phospho-4-(cytidine 5'-diphospho)-2-C-methyl-D-erythritol. 4-(Cytidine 5'-diphospho)-2-C-methyl-D-erythritol + ATP <=> 2-Phospho-4-(cytidine 5'-diphospho)-2-C-methyl-D-erythritol + ADP (R05634, EC 2.7.1.148). Catalysed by 4-diphosphocytidyl-2-C-methyl-D-erythritol kinase: L7H23_02645.
5. 2-Phospho-4-(cytidine 5'-diphospho)-2-C-methyl-D-erythritol <=> 2-C-Methyl-D-erythritol 2,4-cyclodiphosphate. 2-Phospho-4-(cytidine 5'-diphospho)-2-C-methyl-D-erythritol <=> 2-C-Methyl-D-erythritol 2,4-cyclodiphosphate + CMP (R05637, EC 4.6.1.12). Catalysed by 2-C-methyl-D-erythritol 4-phosphate cytidylyltransferase / 2-C-methyl-D-erythritol 2,4-cyclodiphosphate synthase: ispF.
6. 2-C-Methyl-D-erythritol 2,4-cyclodiphosphate <=> 1-Hydroxy-2-methyl-2-butenyl 4-diphosphate. 2-C-Methyl-D-erythritol 2,4-cyclodiphosphate + 2 Reduced ferredoxin <=> 1-Hydroxy-2-methyl-2-butenyl 4-diphosphate + H2O + 2 Oxidized ferredoxin (R08689, EC 1.17.7.1). Catalysed by (E)-4-hydroxy-3-methylbut-2-enyl-diphosphate synthase: ispG (L7H23_14935). Alternatively: 1-Hydroxy-2-methyl-2-butenyl 4-diphosphate + H2O + Oxidized flavodoxin <=> 2-C-Methyl-D-erythritol 2,4-cyclodiphosphate + Reduced flavodoxin (R10859, EC 1.17.7.3). Catalysed by (E)-4-hydroxy-3-methylbut-2-enyl-diphosphate synthase: ispG.
7. 1-Hydroxy-2-methyl-2-butenyl 4-diphosphate <=> Isopentenyl diphosphate. 1-Hydroxy-2-methyl-2-butenyl 4-diphosphate + 2 Reduced ferredoxin + 2 H+ <=> Isopentenyl diphosphate + 2 Oxidized ferredoxin + H2O (R05884, EC 1.17.7.4). Catalysed by 4-hydroxy-3-methylbut-2-en-1-yl diphosphate reductase: ispH (L7H23_02985).
8. Isopentenyl diphosphate <=> Dimethylallyl diphosphate. Reaction R01123. No gene is listed for this step.

[Lysine biosynthesis, DAP aminotransferase pathway, aspartate => lysine (module M00527, partly present)]
1. L-Aspartate <=> 4-Phospho-L-aspartate. Reaction R00480 (L7H23_06625), as in step 1 of module M00018.
2. 4-Phospho-L-aspartate <=> L-Aspartate 4-semialdehyde. Reaction R02291 (L7H23_13255), as in step 2 of module M00018.
3. L-Aspartate 4-semialdehyde <=> (2S,4S)-4-Hydroxy-2,3,4,5-tetrahydrodipicolinate. L-Aspartate 4-semialdehyde + Pyruvate <=> (2S,4S)-4-Hydroxy-2,3,4,5-tetrahydrodipicolinate + H2O (R10147, EC 4.3.3.7). Catalysed by 4-hydroxy-tetrahydrodipicolinate synthase: dapA (L7H23_04940).
4. (2S,4S)-4-Hydroxy-2,3,4,5-tetrahydrodipicolinate <=> 2,3,4,5-Tetrahydrodipicolinate. 2,3,4,5-Tetrahydrodipicolinate + NAD+ + H2O <=> (2S,4S)-4-Hydroxy-2,3,4,5-tetrahydrodipicolinate + NADH + H+ (R04198, EC 1.17.1.8). Catalysed by 4-hydroxy-tetrahydrodipicolinate reductase: dapB (L7H23_09360). Alternatively: 2,3,4,5-Tetrahydrodipicolinate + NADP+ + H2O <=> (2S,4S)-4-Hydroxy-2,3,4,5-tetrahydrodipicolinate + NADPH + H+ (R04199, EC 1.17.1.8). Catalysed by 4-hydroxy-tetrahydrodipicolinate reductase: dapB.
5. 2,3,4,5-Tetrahydrodipicolinate <=> LL-2,6-Diaminoheptanedioate. Reaction R07613. No gene is listed for this step.
6. LL-2,6-Diaminoheptanedioate <=> meso-2,6-Diaminoheptanedioate (R02735, EC 5.1.1.7). Catalysed by diaminopimelate epimerase: dapF (L7H23_13200).
7. meso-2,6-Diaminoheptanedioate <=> L-Lysine. meso-2,6-Diaminoheptanedioate <=> L-Lysine + CO2 (R00451, EC 4.1.1.20). Catalysed by diaminopimelate decarboxylase: L7H23_06150, lysA (L7H23_14685).

[Siroheme biosynthesis, glutamyl-tRNA => siroheme (module M00846, partly present)]
1. L-Glutamyl-tRNA(Glu) <=> (S)-4-Amino-5-oxopentanoate. Reaction R04109. No gene is listed for this step.
2. (S)-4-Amino-5-oxopentanoate <=> 5-Aminolevulinate. Reaction R02272 (L7H23_03080, L7H23_03330), as in step 3 of module M00121.
3. 5-Aminolevulinate <=> Porphobilinogen. Reaction R00036 (hemB), as in step 4 of module M00121.
4. Porphobilinogen <=> Hydroxymethylbilane. Reaction R00084 (hemC), as in step 5 of module M00121.
5. Hydroxymethylbilane <=> Uroporphyrinogen III. Reaction R03165 (L7H23_10810), as in step 6 of module M00121.
6. Uroporphyrinogen III <=> Precorrin 2. 2 S-Adenosyl-L-methionine + Uroporphyrinogen III <=> 2 S-Adenosyl-L-homocysteine + Precorrin 2 (R03194, EC 2.1.1.107). Catalysed by uroporphyrin-III C-methyltransferase / precorrin-2 dehydrogenase / sirohydrochlorin ferrochelatase: L7H23_14690; uroporphyrin-III C-methyltransferase: cobA (L7H23_03960).
7. Precorrin 2 <=> Sirohydrochlorin. Precorrin 2 + NAD+ <=> Sirohydrochlorin + NADH + H+ (R03947, EC 1.3.1.76). Catalysed by uroporphyrin-III C-methyltransferase / precorrin-2 dehydrogenase / sirohydrochlorin ferrochelatase: L7H23_14690.
8. Sirohydrochlorin <=> Siroheme. Siroheme + 2 H+ <=> Fe2+ + Sirohydrochlorin (R02864, EC 4.99.1.4). Catalysed by uroporphyrin-III C-methyltransferase / precorrin-2 dehydrogenase / sirohydrochlorin ferrochelatase: L7H23_14690.

[Ubiquinone biosynthesis, prokaryotes, chorismate (+ polyprenyl-PP) => ubiquinol (module M00117, partly present)]
1. Chorismate <=> 4-Hydroxybenzoate. Reaction R01302. No gene is listed for this step.
